One subsystem of 240612_draft_model (AzizBenA/iABA974_SoF1_GEM), a genome-scale metabolic model of an organism or community that the file does not name: 6 reactions and 11 genes.
The model file names no subsystems; reactions are grouped by the subsystem or pathway that their identifiers have in BiGG, VMH, KEGG or MetaCyc, so a group may be only a fragment of its pathway.

reaction | equation | compartment | EC | gene rule | PMID
UDP N acetylglucosamine diphosphorylase | N-Acetyl-D-glucosamine 1-phosphate + H+ + UTP ⇌ Diphosphate + UDP-N-acetyl-D-galactosamine | cytosol | 2.7.7.23 | AAFOLC_15715 | -
Glutamine synthetase | ATP + L-Glutamate + Ammonium → ADP + L-Glutamine + H+ + Phosphate | cytosol | 6.3.1.2 | AAFOLC_08495 or AAFOLC_10265 or AAFOLC_16635 | -
Glutaminase | L-Glutamine + H2O → L-Glutamate + Ammonium | cytosol | 1.4.1.13, 1.4.7.1, 3.5.1.2, 3.5.1.38, 4.3.3.6, 6.3.4.2, 6.3.5.2, 6.3.5.4, 6.3.5.5 | AAFOLC_08880 or AAFOLC_16655 or AAFOLC_18880 | -
Glutamate dehydrogenase  NAD | L-Glutamate + H2O + NAD+ ⇌ 2-Oxoglutarate + H+ + NADH + Ammonium | cytosol | 1.4.1.2, 1.4.1.3, 1.4.1.4 | AAFOLC_21310 | -
Glutamate synthase  NADH2 | 2-Oxoglutarate + L-Glutamine + H+ + NADH → 2 L-Glutamate + NAD+ | cytosol | 1.4.1.14 | AAFOLC_21165 and AAFOLC_21170 | -
Glutamate synthase (NADPH) | 2-Oxoglutarate + L-Glutamine + H+ + NADPH → 2 L-Glutamate + NADP+ | cytosol | 1.4.1.13 | AAFOLC_08500 or (AAFOLC_21165 and AAFOLC_21170) | -

Subsystem: Glutamate metabolism